One subsystem of . (ModelSEED/MicrobiomeNotebooks), a genome-scale metabolic model of Bacteroides sp. D2: 19 reactions and 41 genes.
The model file names no subsystems; reactions are grouped by the subsystem or pathway that their identifiers have in BiGG, VMH, KEGG or MetaCyc, so a group may be only a fragment of its pathway.

1. Carbon-dioxide:ammonia ligase (ADP-forming,carbamate-phosphorylating), EC 6.3.4.16, 6.3.4.16-
   H2O + 2 ATP + CO2 + NH3 → 2 ADP + Phosphate + 3 H+ + Carbamoylphosphate  (cytosol)
   Genes: KJGNCK_21680

2. L-Aspartic acid:oxygen oxidoreductase (deaminating), EC 1.4.3.16, 1.4.3.2
   H2O + O2 + L-Aspartate → NH3 + H2O2 + Oxaloacetate  (cytosol)
   Genes: KJGNCK_04975

3. L-Aspartate:2-oxoglutarate aminotransferase, EC 2.6.1.1
   2-Oxoglutarate + L-Aspartate ⇌ L-Glutamate + Oxaloacetate  (cytosol)
   Genes: KJGNCK_01120 or KJGNCK_01940 or KJGNCK_03695 or KJGNCK_10025 or KJGNCK_17370 or KJGNCK_23805 or KJGNCK_10025 or KJGNCK_03695 or KJGNCK_00955

4. L-Alanine:2-oxoglutarate aminotransferase, EC 2.6.1.2
   2-Oxoglutarate + L-Alanine ⇌ Pyruvate + L-Glutamate  (cytosol)
   Genes: KJGNCK_23805

5. L-Alanine:NAD+ oxidoreductase (deaminating), EC 1.4.1.1
   H2O + NAD + L-Alanine ⇌ NADH + NH3 + Pyruvate + H+  (cytosol)
   Genes: KJGNCK_24190

6. L-glutamine:D-fructose-6-phosphate isomerase (deaminating), EC 2.6.1.16
   L-Glutamine + D-fructose-6-phosphate ⇌ L-Glutamate + D-Glucosamine phosphate  (cytosol)
   Genes: KJGNCK_21885

7. L-Glutamate:NAD+ oxidoreductase (deaminating), EC 1.4.1.2, 1.4.1.3, 1.4.1.4
   H2O + NAD + L-Glutamate ⇌ NADH + NH3 + 2-Oxoglutarate + H+  (cytosol)
   Genes: KJGNCK_26090 or KJGNCK_26165

8. L-Glutamate:NADP+ oxidoreductase (deaminating), EC 1.4.1.3, 1.4.1.4
   H2O + NADP + L-Glutamate ⇌ NADPH + NH3 + 2-Oxoglutarate + H+  (cytosol)
   Genes: KJGNCK_26090 or KJGNCK_26165 or KJGNCK_21895 or KJGNCK_01360 or KJGNCK_02245 or KJGNCK_02745 or KJGNCK_16625 or KJGNCK_21710 or KJGNCK_21890

9. L-Glutamate:NADP+ oxidoreductase (transaminating), EC 1.4.1.13
   NADP + 2 L-Glutamate ⇌ NADPH + 2-Oxoglutarate + L-Glutamine + H+  (cytosol)
   Genes: (KJGNCK_01360 or KJGNCK_02245 or KJGNCK_02745 or KJGNCK_16625 or KJGNCK_21710 or KJGNCK_21890) and KJGNCK_21895

10. L-aspartate:L-glutamine amido-ligase (AMP-forming), EC 6.3.5.4
   H2O + ATP + L-Aspartate + L-Glutamine → PPi + AMP + L-Glutamate + 2 H+ + L-Asparagine  (cytosol)
   Genes: KJGNCK_21900

11. L-Glutamate:ammonia ligase (ADP-forming), EC 6.3.1.2
   ATP + NH3 + L-Glutamate → ADP + Phosphate + L-Glutamine + H+  (cytosol)
   Genes: KJGNCK_11905 or KJGNCK_19640 or KJGNCK_11905 or KJGNCK_21945 or KJGNCK_19640 or KJGNCK_21945

12. L-Glutamine amidohydrolase, EC 3.5.1.2, 3.5.1.38, 6.3.5.4
   H2O + L-Glutamine → NH3 + L-Glutamate  (cytosol)
   Genes: KJGNCK_21875 and (KJGNCK_09645 or KJGNCK_21870) and (KJGNCK_02840 or KJGNCK_02955 or KJGNCK_03085 or KJGNCK_08560) and KJGNCK_14635

13. L-glutamate 1-carboxy-lyase (4-aminobutanoate-forming), EC 4.1.1.15
   L-Glutamate + H+ → CO2 + GABA  (cytosol)
   Genes: KJGNCK_08565

14. L-Asparagine amidohydrolase, EC 3.5.1.1, 3.5.1.38
   H2O + L-Asparagine → NH3 + L-Aspartate  (cytosol)
   Genes: KJGNCK_07935 or KJGNCK_01060 or KJGNCK_22085

15. L-Aspartate:ammonia ligase (AMP-forming), EC 6.3.1.1, 6.3.5.4
   ATP + NH3 + L-Aspartate → PPi + AMP + 2 H+ + L-Asparagine  (cytosol)
   Genes: KJGNCK_26905

16. L-aspartate 4-carboxy-lyase (L-alanine-forming), EC 4.1.1.12
   L-Aspartate + H+ → CO2 + L-Alanine  (cytosol)
   Genes: KJGNCK_20580

17. L-Citrulline:L-aspartate ligase (AMP-forming), EC 6.3.4.5
   ATP + L-Aspartate + Citrulline → PPi + AMP + 2 H+ + L-Argininosuccinate  (cytosol)
   Genes: KJGNCK_01695

18. 2-(Nomega-L-arginino)succinate arginine-lyase (fumarate-forming), EC 4.3.2.1
   L-Argininosuccinate ⇌ L-Arginine + Fumarate  (cytosol)
   Genes: KJGNCK_01875

19. L-Aspartate ammonia-lyase, EC 3.5.1.38, 4.3.1.1
   L-Aspartate ⇌ NH3 + Fumarate  (cytosol)
   Genes: KJGNCK_07945

Subsystem: Alanine, aspartate and glutamate metabolism